Pyruvate to Cytochrome bd Terminal Oxidase Electron Transfer (SMP0646213)

Organism: Brevundimonas bacteroides DSM 4726
Category: Metabolite Pathway / Metabolic
Propagated by homology from SMP0122251

Description:
The reaction of pyruvate to cytochrome bd terminal oxidase electron transfer starts with 2 pyruvate and 2 water molecules reacting in a pyruvate oxidase resulting in the release of 4 electrons into the inner membrane, and releasing 2 carbon dioxide molecules , 2 acetate and 4 hydrogen ion into the cytosol. 2 ubiquinone,4 hydrogen ion and 4 electron ion react resulting in the release of 2 ubiquinol . The 2 ubiquinol in turn release 4 hydrogen ions into the periplasmic space through a cytochrome bd-I terminal oxidase and releasing 4 electrons through the enzyme. Oxygen and 4 hydrogen ion reacts with the 4 electrons resulting in 2 water molecules.